PWY-8413 in Diaphorobacter nitroreducens
Subsystem of Diaphorobacter-nitroreducens (paromita98/RECONSTRUCTION-OF-GENOME-SCALE-METABOLIC-MODEL), a genome-scale metabolic model of Diaphorobacter nitroreducens. It holds 26 reactions.

reaction | equation | compartment | EC | gene rule | PMID
rxn05965_c0: Phosphatidylcholine 2-acylhydrolase | H2O + Lecithin ⇌ H+ + Carboxylic acid + 2-Lysolecithin | cytosol | 3.1.1.4 | - | -
rxn07256_c0: Plasmenylethanolamine 2-acylhydrolase | H2O + Plasmenylethanolamine ⇌ H+ + Carboxylic acid + 1-Alkenylglycerophosphoethanolamine | cytosol | 3.1.1.4 | - | -
rxn07264_c0: Plasmanylcholine 2-acylhydrolase | H2O + 1-Radyl-2-acyl-sn-glycero-3-phosphocholine ⇌ H+ + Carboxylic acid + 1-Alkyl-sn-glycero-3-phosphocholine | cytosol | 3.1.1.4 | - | -
rxn11977_c0: Plasmenylcholine 2-acylhydrolase | H2O + Plasmenylcholine ⇌ H+ + Carboxylic acid + 1-Alkenylglycerophosphocholine | cytosol | 3.1.1.4 | - | -
rxn06312_c0: Plasmenylcholine 2-acylhydrolase | H2O + Plasmenylcholine ⇌ H+ + Alkanate + 1-Alkenylglycerophosphocholine | cytosol | 3.1.1.4 | - | -
rxn09144_c0: Phospholipase A2 (phosphatidate, n-C12:0) (periplasm) | H2O + 1,2-didodecanoyl-sn-glycerol 3-phosphate → 2 H+ + ddca + 1-dodecanoyl-sn-glycerol 3-phosphate | cytosol | 3.1.1.4 | - | -
rxn09145_c0: Phospholipase A2 (phosphatidate, n-C14:0) (periplasm) | H2O + 1,2-ditetradecanoyl-sn-glycerol 3-phosphate → 2 H+ + Myristic acid + 1-tetradecanoyl-sn-glycerol 3-phosphate | cytosol | 3.1.1.4 | - | -
rxn09146_c0: Phospholipase A2 (phosphatidate, n-C14:1) (periplasm) | H2O + 1,2-ditetradec-7-enoyl-sn-glycerol 3-phosphate → H+ + 1-tetradec-7-enoyl-sn-glycerol 3-phosphate + tetradecenoate | cytosol | 3.1.1.4 | - | -
rxn09147_c0: Phospholipase A2 (phosphatidate, n-C16:0) (periplasm) | H2O + 1,2-dihexadecanoyl-sn-glycerol 3-phosphate → H+ + Palmitate + 1-hexadecanoyl-sn-glycerol 3-phosphate | cytosol | 3.1.1.4 | - | -
rxn09148_c0: Phospholipase A2 (phosphatidate, n-C16:1) (periplasm) | H2O + 1,2-dihexadec-9-enoyl-sn-glycerol 3-phosphate → H+ + 1-hexadec-9-enoyl-sn-glycerol 3-phosphate + hexadecenoate | cytosol | 3.1.1.4 | - | -
rxn09149_c0: Phospholipase A2 (phosphatidate, n-C18:0) (periplasm) | H2O + 1,2-dioctadecanoyl-sn-glycerol 3-phosphate → 2 H+ + 1-octadecanoyl-sn-glycerol 3-phosphate + ocdca | cytosol | 3.1.1.4 | - | -
rxn09150_c0: Phospholipase A2 (phosphatidate, n-C18:1) (periplasm) | H2O + 1,2-dioctadec-11-enoyl-sn-glycerol 3-phosphate → H+ + 1-octadec-11-enoyl-sn-glycerol 3-phosphate + octadecenoate | cytosol | 3.1.1.4 | - | -
rxn09151_c0: Phospholipase A2 (phosphatidylethanolamine, n-C12:0) (periplasm) | H2O + phosphatidylethanolamine didodecanoyl → H+ + ddca + 1-Acyl-sn-glycero-3-phosphoethanolamine dodecanoyl | cytosol | 3.1.1.4 | - | -
rxn09152_c0: Phospholipase A2 (phosphatidylethanolamine, n-C14:0) (periplasm) | H2O + phosphatidylethanolamine ditetradecanoyl → H+ + Myristic acid + 1-Acyl-sn-glycero-3-phosphoethanolamine tetradecanoyl | cytosol | 3.1.1.4 | - | -
rxn09153_c0: Phospholipase A2 (phosphatidylethanolamine, n-C14:1) (periplasm) | H2O + phosphatidylethanolamine ditetradec-7-enoyl → H+ + tetradecenoate + 1-Acyl-sn-glycero-3-phosphoethanolamine tetradec-7-enoyl | cytosol | 3.1.1.4 | - | -
rxn09154_c0: Phospholipase A2 (phosphatidylethanolamine, n-C16:0) (periplasm) | H2O + phosphatidylethanolamine dihexadecanoyl → H+ + Palmitate + 1-Acyl-sn-glycero-3-phosphoethanolamine hexadecanoyl | cytosol | 3.1.1.4 | - | -
rxn09155_c0: Phospholipase A2 (phosphatidylethanolamine, n-C16:1) (periplasm) | H2O + phosphatidylethanolamine dihexadec-9enoyl → H+ + hexadecenoate + 1-Acyl-sn-glycero-3-phosphoethanolamine hexadec-9-enoyl | cytosol | 3.1.1.4 | - | -
rxn09156_c0: Phospholipase A2 (phosphatidylethanolamine, n-C18:0) (periplasm) | H2O + phosphatidylethanolamine dioctadecanoyl → H+ + ocdca + 2-Acyl-sn-glycero-3-phosphoethanolamine (n-C18:0) | cytosol | 3.1.1.4 | - | -
rxn09157_c0: Phospholipase A2 (phosphatidylethanolamine, n-C18:1) (periplasm) | H2O + phosphatidylethanolamine dioctadec-11-enoyl → H+ + octadecenoate + L-2-Lysophosphatidylethanolamine | cytosol | 3.1.1.4 | - | -
rxn09158_c0: Phospholipase A2 (phosphatidylglycerol, n-C12:0) (periplasm) | H2O + Phosphatidylglycerol didodecanoyl → H+ + ddca + 1-Acyl-sn-glycero-3-phosphoglycerol dodecanoyl | cytosol | 3.1.1.4 | - | -
rxn09159_c0: Phospholipase A2 (phosphatidylglycerol, n-C14:0) (periplasm) | H2O + Phosphatidylglycerol ditetradecanoyl → H+ + Myristic acid + 1-Acyl-sn-glycero-3-phosphoglycerol tetradecanoyl | cytosol | 3.1.1.4 | - | -
rxn09160_c0: Phospholipase A2 (phosphatidylglycerol, n-C14:1) (periplasm) | H2O + Phosphatidylglycerol ditetradec-7-enoyl → H+ + tetradecenoate + 1-Acyl-sn-glycero-3-phosphoglycerol tetradec-7-enoyl | cytosol | 3.1.1.4 | - | -
rxn09161_c0: Phospholipase A2 (phosphatidylglycerol, n-C16:0) (periplasm) | H2O + Phosphatidylglycerol dihexadecanoyl → H+ + Palmitate + 1-Acyl-sn-glycero-3-phosphoglycerol hexadecanoyl | cytosol | 3.1.1.4 | - | -
rxn09162_c0: Phospholipase A2 (phosphatidylglycerol, n-C16:1) (periplasm) | H2O + Phosphatidylglycerol dihexadec-9-enoyl → H+ + hexadecenoate + 1-Acyl-sn-glycero-3-phosphoglycerol hexadec-9-enoyl | cytosol | 3.1.1.4 | - | -
rxn09163_c0: Phospholipase A2 (phosphatidylglycerol, n-C18:0) (periplasm) | H2O + Phosphatidylglycerol dioctadecanoyl → H+ + ocdca + 1-Acyl-sn-glycero-3-phosphoglycerol octadecanoyl | cytosol | 3.1.1.4 | - | -
rxn09164_c0: Phospholipase A2 (phosphatidylglycerol, n-C18:1) (periplasm) | H2O + Phosphatidylglycerol dioctadec-11-enoyl → H+ + octadecenoate + 1-Acyl-sn-glycero-3-phosphoglycerol octadec-11-enoyl | cytosol | 3.1.1.4 | - | -